A KEGG organism pathway
Organism: Listeria monocytogenes SLCC2376 (serotype 4c) (Prokaryotes > Bacteria > Bacilli > Listeria)
Genes are placed on KEGG's reference pathway by orthology. The organism may not use every step.

## Reaction sequence 1
1) Pyruvate => (S)-2-Acetolactate. (S)-2-Acetolactate + CO2 <=> 2 Pyruvate (R00226, EC 2.2.1.6). Catalysed by acetolactate synthase I/II/III large subunit: alsS (LMOSLCC2376_1961), ilvB (LMOSLCC2376_1939); acetolactate synthase I/III small subunit: ilvN (LMOSLCC2376_1940).
2) (S)-2-Acetolactate <=> 3-Hydroxy-3-methyl-2-oxobutanoic acid (R05071, EC 1.1.1.86). Catalysed by ketol-acid reductoisomerase: ilvC (LMOSLCC2376_1941).
3) 3-Hydroxy-3-methyl-2-oxobutanoic acid <=> (R)-2,3-Dihydroxy-3-methylbutanoate. (R)-2,3-Dihydroxy-3-methylbutanoate + NADP+ <=> 3-Hydroxy-3-methyl-2-oxobutanoic acid + NADPH + H+ (R04440, EC 1.1.1.86). Catalysed by ketol-acid reductoisomerase: ilvC.
  Alternative to steps 2-3: (S)-2-Acetolactate => (R)-2,3-Dihydroxy-3-methylbutanoate. (R)-2,3-Dihydroxy-3-methylbutanoate + NADP+ <=> (S)-2-Acetolactate + NADPH + H+ (R04439, EC 1.1.1.86). Catalysed by ketol-acid reductoisomerase: ilvC.
4) (R)-2,3-Dihydroxy-3-methylbutanoate => 3-Methyl-2-oxobutanoic acid. (R)-2,3-Dihydroxy-3-methylbutanoate <=> 3-Methyl-2-oxobutanoic acid + H2O (R04441, EC 4.2.1.9). Catalysed by dihydroxy-acid dehydratase: ilvD (LMOSLCC2376_1938).
5) 3-Methyl-2-oxobutanoic acid => L-Valine. L-Valine + 2-Oxoglutarate <=> 3-Methyl-2-oxobutanoic acid + L-Glutamate (R01214, EC 2.6.1.42). Catalysed by branched-chain amino acid aminotransferase: ilvE (LMOSLCC2376_0950).
6) New starting compound: 2-Oxobutanoate => (S)-2-Aceto-2-hydroxybutanoate. Pyruvate + 2-Oxobutanoate <=> (S)-2-Aceto-2-hydroxybutanoate + CO2 (R08648, EC 2.2.1.6). Catalysed by acetolactate synthase I/II/III large subunit: alsS, ilvB; acetolactate synthase I/III small subunit: ilvN.
7) (S)-2-Aceto-2-hydroxybutanoate <=> (R)-3-Hydroxy-3-methyl-2-oxopentanoate (R05069, EC 1.1.1.86). Catalysed by ketol-acid reductoisomerase: ilvC.
8) (R)-3-Hydroxy-3-methyl-2-oxopentanoate <=> (R)-2,3-Dihydroxy-3-methylpentanoate. (R)-2,3-Dihydroxy-3-methylpentanoate + NADP+ <=> (R)-3-Hydroxy-3-methyl-2-oxopentanoate + NADPH + H+ (R05068, EC 1.1.1.86). Catalysed by ketol-acid reductoisomerase: ilvC.
9) (R)-2,3-Dihydroxy-3-methylpentanoate => (S)-3-Methyl-2-oxopentanoic acid. (R)-2,3-Dihydroxy-3-methylpentanoate <=> (S)-3-Methyl-2-oxopentanoic acid + H2O (R05070, EC 4.2.1.9). Catalysed by dihydroxy-acid dehydratase: ilvD.
10) (S)-3-Methyl-2-oxopentanoic acid => L-Isoleucine. L-Isoleucine + 2-Oxoglutarate <=> (S)-3-Methyl-2-oxopentanoic acid + L-Glutamate (R02199, EC 2.6.1.42). Catalysed by branched-chain amino acid aminotransferase: ilvE.

## Reaction sequence 2
1) 3-Methyl-2-oxobutanoic acid + Acetyl-CoA => alpha-Isopropylmalate. alpha-Isopropylmalate + CoA <=> Acetyl-CoA + 3-Methyl-2-oxobutanoic acid + H2O (R01213, EC 2.3.3.13). Catalysed by 2-isopropylmalate synthase: leuA (LMOSLCC2376_1942).
2) alpha-Isopropylmalate <=> (2R,3S)-3-Isopropylmalate. alpha-Isopropylmalate <=> 2-Isopropylmaleate + H2O (R03968, EC 4.2.1.33). Catalysed by 3-isopropylmalate/(R)-2-methylmalate dehydratase large subunit: leuC (LMOSLCC2376_1944); 3-isopropylmalate/(R)-2-methylmalate dehydratase small subunit: leuD (LMOSLCC2376_1945). Then: (2R,3S)-3-Isopropylmalate <=> 2-Isopropylmaleate + H2O (R04001, EC 4.2.1.33). Catalysed by 3-isopropylmalate/(R)-2-methylmalate dehydratase large subunit: leuC; 3-isopropylmalate/(R)-2-methylmalate dehydratase small subunit: leuD.
3) (2R,3S)-3-Isopropylmalate => 4-Methyl-2-oxopentanoate. (2R,3S)-3-Isopropylmalate + NAD+ <=> (2S)-2-Isopropyl-3-oxosuccinate + NADH + H+ (R04426, EC 1.1.1.85). Catalysed by 3-isopropylmalate dehydrogenase: leuB (LMOSLCC2376_1943). Then: 4-Methyl-2-oxopentanoate + CO2 <=> (2S)-2-Isopropyl-3-oxosuccinate (R01652). Non-enzymatic.

## Reaction sequence 3 (genes listed for only part of it)
1) Pyruvate => (R)-2-Methylmalate. Reaction R07399. No gene is listed for this step.
2) (R)-2-Methylmalate => 2-Methylmaleate. (R)-2-Methylmalate <=> 2-Methylmaleate + H2O (R03896, EC 4.2.1.35). Catalysed by 3-isopropylmalate/(R)-2-methylmalate dehydratase large subunit: leuC; 3-isopropylmalate/(R)-2-methylmalate dehydratase small subunit: leuD.
3) 2-Methylmaleate => D-erythro-3-Methylmalate. 2-Methylmaleate + H2O <=> D-erythro-3-Methylmalate (R03898, EC 4.2.1.35). Catalysed by 3-isopropylmalate/(R)-2-methylmalate dehydratase large subunit: leuC; 3-isopropylmalate/(R)-2-methylmalate dehydratase small subunit: leuD.
4) D-erythro-3-Methylmalate => 2-Oxobutanoate. 2-Oxobutanoate + CO2 + NADH + H+ <=> D-erythro-3-Methylmalate + NAD+ (R00994, EC 1.1.1.85). Catalysed by 3-isopropylmalate dehydrogenase: leuB.

## Further reactions
  L-Threonine => 2-Oxobutanoate. L-Threonine <=> 2-Oxobutanoate + Ammonia (R00996, EC 4.3.1.19). Catalysed by threonine dehydratase: ilvA (LMOSLCC2376_1946).
  L-Leucine <=> 4-Methyl-2-oxopentanoate. L-Leucine + 2-Oxoglutarate <=> 4-Methyl-2-oxopentanoate + L-Glutamate (R01090, EC 2.6.1.42). Catalysed by branched-chain amino acid aminotransferase: ilvE.

The pathway described above: Valine, leucine and isoleucine biosynthesis - Listeria monocytogenes SLCC2376 (serotype 4c)
KEGG pathway lmon00290
Class: Metabolism > Amino acid metabolism

## Modules complete in this genome
  Valine/isoleucine biosynthesis, pyruvate => valine / 2-oxobutanoate => isoleucine (M00019)
  Isoleucine biosynthesis, threonine => 2-oxobutanoate => isoleucine (M00570)
  Leucine biosynthesis, 2-oxoisovalerate => 2-oxoisocaproate (M00432)
